# 2-Oxocarboxylic acid metabolism - Ectopseudomonas composti ODT-54
KEGG pathway ecop01210
Organism: Ectopseudomonas composti ODT-54
Derived from the reference map by orthology, which does not show that the pathway is active here.
Only part of this genome's gene assignments is listed here.
Class: Pathway map

[Citrate cycle, first carbon oxidation, oxaloacetate => 2-oxoglutarate (module M00010, complete in this genome)]
(1) Oxaloacetate + Acetyl-CoA => Citrate. Citrate + CoA <=> Acetyl-CoA + H2O + Oxaloacetate (R00351, EC 2.3.3.5). Catalysed by 2-methylcitrate synthase: prpC (L0Y47_13415).
(2) Citrate => Isocitrate. Citrate <=> cis-Aconitate + H2O (R01325, EC 4.2.1.3). Catalysed by aconitate hydratase 2 / 2-methylisocitrate dehydratase: acnB (L0Y47_11030). Then: Isocitrate <=> cis-Aconitate + H2O (R01900, EC 4.2.1.3). Catalysed by aconitate hydratase 2 / 2-methylisocitrate dehydratase: acnB. Alternatively: Citrate <=> Isocitrate (R01324, EC 4.2.1.3). Catalysed by aconitate hydratase 2 / 2-methylisocitrate dehydratase: acnB.
(3) Isocitrate => 2-Oxoglutarate. Reaction R01899 then R00268 or R00267 or R00709.

[Ornithine biosynthesis, glutamate => ornithine (module M00028, partly present)]
(1) L-Glutamate => N-Acetyl-L-glutamate. Acetyl-CoA + L-Glutamate <=> CoA + N-Acetyl-L-glutamate (R00259, EC 2.3.1.1). Catalysed by amino-acid N-acetyltransferase: argA (L0Y47_01980).
(2) N-Acetyl-L-glutamate => N-Acetyl-L-glutamate 5-phosphate. ATP + N-Acetyl-L-glutamate <=> ADP + N-Acetyl-L-glutamate 5-phosphate (R02649, EC 2.7.2.8). Catalysed by acetylglutamate kinase: argB (L0Y47_24660).
(3) N-Acetyl-L-glutamate 5-phosphate => N-Acetyl-L-glutamate 5-semialdehyde. N-Acetyl-L-glutamate 5-semialdehyde + Orthophosphate + NADP+ <=> N-Acetyl-L-glutamate 5-phosphate + NADPH + H+ (R03443, EC 1.2.1.38). Catalysed by N-acetyl-gamma-glutamyl-phosphate reductase: argC (L0Y47_22545).
(4) N-Acetyl-L-glutamate 5-semialdehyde => N-Acetylornithine. Reaction R02283.
(5) N-Acetylornithine => L-Ornithine. Reaction R00669 or R02282.

[Further reactions]
  Pyruvate => (S)-2-Acetolactate. (S)-2-Acetolactate + CO2 <=> 2 Pyruvate (R00226, EC 2.2.1.6). Catalysed by acetolactate synthase I/II/III large subunit: L0Y47_19965; acetolactate synthase I/III small subunit: ilvN (L0Y47_19960).
  2-Oxobutanoate => (S)-2-Aceto-2-hydroxybutanoate. Pyruvate + 2-Oxobutanoate <=> (S)-2-Aceto-2-hydroxybutanoate + CO2 (R08648, EC 2.2.1.6). Catalysed by acetolactate synthase I/II/III large subunit: L0Y47_19965; acetolactate synthase I/III small subunit: ilvN.
  L-Aspartate => 4-Phospho-L-aspartate. ATP + L-Aspartate <=> ADP + 4-Phospho-L-aspartate (R00480, EC 2.7.2.4). Catalysed by aspartate kinase: L0Y47_09165.
  4-Phospho-L-aspartate => L-Aspartate 4-semialdehyde. L-Aspartate 4-semialdehyde + Orthophosphate + NADP+ <=> 4-Phospho-L-aspartate + NADPH + H+ (R02291, EC 1.2.1.11). Catalysed by aspartate-semialdehyde dehydrogenase: asd (L0Y47_10310).
  2-Oxoglutarate => Succinyl-CoA. 2-Oxoglutarate + CoA + NAD+ <=> Succinyl-CoA + CO2 + NADH + H+ (R08549, EC 1.2.1.105). Catalysed by dihydrolipoyl dehydrogenase: lpdA (L0Y47_05840), lpdA (L0Y47_11430); 2-oxoglutarate dehydrogenase E2 component (dihydrolipoamide succinyltransferase): odhB (L0Y47_11425).
  2-Oxoadipate => Glutaryl-CoA. 2-Oxoadipate + CoA + NAD+ <=> Glutaryl-CoA + CO2 + NADH + H+ (R01933, EC 1.2.1.-). Catalysed by dihydrolipoyl dehydrogenase: lpdA; 2-oxoglutarate dehydrogenase E2 component (dihydrolipoamide succinyltransferase): odhB.
  Pyruvate => Acetyl-CoA. Pyruvate + CoA + NAD+ <=> Acetyl-CoA + CO2 + NADH + H+ (R00209, EC 1.2.1.104). Catalysed by pyruvate dehydrogenase E1 component: aceE (L0Y47_03165); dihydrolipoyl dehydrogenase: lpdA.
  3-Methyl-2-oxobutanoic acid => 2-Methylpropanoyl-CoA. 3-Methyl-2-oxobutanoic acid + CoA + NAD+ <=> 2-Methylpropanoyl-CoA + CO2 + NADH + H+ (R01210, EC 1.2.1.25). Catalysed by dihydrolipoyl dehydrogenase: lpdA.
  (S)-3-Methyl-2-oxopentanoic acid => (S)-2-Methylbutanoyl-CoA. (S)-3-Methyl-2-oxopentanoic acid + CoA + NAD+ <=> (S)-2-Methylbutanoyl-CoA + CO2 + NADH + H+ (R03171, EC 1.2.1.25). Catalysed by dihydrolipoyl dehydrogenase: lpdA.
  4-Methyl-2-oxopentanoate => 3-Methylbutanoyl-CoA. 4-Methyl-2-oxopentanoate + CoA + NAD+ <=> 3-Methylbutanoyl-CoA + CO2 + NADH + H+ (R01651, EC 1.2.1.25). Catalysed by dihydrolipoyl dehydrogenase: lpdA.

[Modules complete in this genome]
  Citrate cycle, first carbon oxidation, oxaloacetate => 2-oxoglutarate (M00010)
